Path2Models BMID000000141661: Histidine metabolism
Organism: Yersinia pseudotuberculosis serotype I (strain IP32953)
19 reactions and 16 genes.
The model assigns no subsystems; reactions are grouped by the KEGG pathway of their KEGG reaction, so a group may be only a fragment of its pathway. Arrows are two-way because the pipeline did not curate directions.

1. 4-imidazolone-5-propanoate amidohydrolase, EC 3.5.2.7
   H(+) + H2O + 4-Imidazolone-5-propanoate ⇌ H(+) + N-formimidoyl-L-glutamate(1-)  (intracellular)
   Genes: YPTB1966

2. N-Formimino-L-glutamate iminohydrolase, EC 3.5.3.13
   H2O + N-formimidoyl-L-glutamate(1-) ⇌ N-formyl-L-glutamate(2-) + NH4(+)  (intracellular)
   Genes: YPTB1968

3. L-histidine ammonia-lyase (urocanate-forming), EC 4.3.1.3
   NH4(+) + trans-urocanate ⇌ L-histidine zwitterion  (intracellular)
   Genes: YPTB3851

4. L-histidine carboxy-lyase (histamine-forming), EC 4.1.1.22, 4.1.1.28
   H(+) + L-histidine zwitterion ⇌ CO(2) + histaminium  (intracellular)
   Genes: YPTB1234

5. L-histidinal:NAD+ oxidoreductase, EC 1.1.1.23
   H2O + L-histidinal + NAD(+) ⇌ 2 H(+) + NADH(2-) + L-histidine zwitterion  (intracellular)
   Genes: YPTB1561

6. S-adenosyl-L-methionine:L-histidine N-methyltransferase, EC 2.1.1.-
   H(+) + S-adenosyl-L-homocysteine + N(pros)-methyl-L-histidine ⇌ L-histidine zwitterion + S-adenosyl-L-methionine  (intracellular)
   Genes: YPTB2798

7. Imidazole acetaldehyde:NAD+ oxidoreductase, EC 1.2.1.3
   2 H(+) + NADH(2-) + imidazole-4-acetate ⇌ imidazole-4-acetaldehyde + H2O + NAD(+)  (intracellular)
   Genes: YPTB2197

8. L-Histidinol:NAD+ oxidoreductase, EC 1.1.1.23
   H(+) + NADH(2-) + L-histidinal ⇌ L-histidinol(1+) + NAD(+)  (intracellular)
   Genes: YPTB1561

9. L-Histidinol-phosphate phosphohydrolase, EC 3.1.3.15
   L-histidinol(1+) + phosphate ⇌ L-histidinol phosphate(1-) + H2O  (intracellular)
   Genes: YPTB1559

10. 5-Amino-2-oxopentanoate:2-oxoglutarate aminotransferase, EC 2.6.1.9
   3-(imidazol-4-yl)-2-oxopropyl phosphate(2-) + L-glutamate ⇌ L-histidinol phosphate(1-) + 2-oxoglutarate  (intracellular)
   Genes: YPTB1560

11. N-Formimino-L-glutamate formiminohydrolase, EC 3.5.3.8
   H2O + N-formimidoyl-L-glutamate(1-) ⇌ formamide + L-glutamate  (intracellular)
   Genes: YPTB1965

12. R04558, EC 2.4.2.-, 4.1.3.-
   H(+) + D-erythro-1-(imidazol-4-yl)glycerol 3-phosphate(2-) + 5-amino-1-(5-phospho-D-ribosyl)imidazole-4-carboxamide(2-) + L-glutamate ⇌ 5-[(5-phospho-1-deoxy-D-ribulos-1-ylimino)methylamino]-1-(5-phospho-D-ribosyl)imidazole-4-carboxamide + L-glutamine zwitterion  (intracellular)
   Genes: YPTB1556 or YPTB1558

13. N-(5'-Phospho-D-ribosylformimino)-5-amino-1- (5''-phospho-D-ribosyl)-4-imidazolecarboxamide ketol-isomerase, EC 5.3.1.16
   1-(5-phospho-D-ribosyl)-5-[(5-phospho-D-ribosylamino)methylideneamino]imidazole-4-carboxamide(4-) ⇌ 5-[(5-phospho-1-deoxy-D-ribulos-1-ylimino)methylamino]-1-(5-phospho-D-ribosyl)imidazole-4-carboxamide  (intracellular)
   Genes: YPTB1557

14. 5-Formiminotetrahydrofolate:L-glutamate N-formiminotransferase, EC 2.1.2.5, 4.3.1.4
   L-glutamate + 5-formimidoyltetrahydrofolate(2-) ⇌ N-formimidoyl-L-glutamate(1-) + (6S)-5,6,7,8-tetrahydrofolate  (intracellular)
   Genes: YPTB1965

15. 4,5-Dihydro-4-oxo-5-imidazolepropanoate hydro-lyase, EC 4.2.1.49
   H(+) + 4-Imidazolone-5-propanoate ⇌ H(+) + H2O + trans-urocanate  (intracellular)
   Genes: YPTB3852

16. 1-(5-phospho-D-ribosyl)-ATP:diphosphate phospho-alpha-D-ribosyl-transferase, EC 2.4.2.17
   ATP + 5-phosphoribosyl diphosphate ⇌ diphosphate(3-) + 1-(5-phospho-D-ribosyl)-ATP  (intracellular)
   Genes: YPTB1562

17. Phosphoribosyl-ATP pyrophosphohydrolase, EC 3.6.1.31
   H(+) + diphosphate(3-) + 1-(5-phosphoribosyl)-5'-AMP ⇌ 1-(5-phospho-D-ribosyl)-ATP + H2O  (intracellular)
   Genes: YPTB1555

18. D-erythro-1-(Imidazol-4-yl)glycerol 3-phosphate hydro-lyase, EC 4.2.1.19
   3-(imidazol-4-yl)-2-oxopropyl phosphate(2-) + H2O ⇌ D-erythro-1-(imidazol-4-yl)glycerol 3-phosphate(2-)  (intracellular)
   Genes: YPTB1559

19. 1-(5-phospho-D-ribosyl)-AMP 1,6-hydrolase, EC 3.5.4.19
   1-(5-phospho-D-ribosyl)-5-[(5-phospho-D-ribosylamino)methylideneamino]imidazole-4-carboxamide(4-) ⇌ 1-(5-phosphoribosyl)-5'-AMP + H2O  (intracellular)
   Genes: YPTB1555